# Microbial metabolism in diverse environments - Vulpes vulpes (red fox)
KEGG pathway vvp01120
Organism: Vulpes vulpes (red fox) (Eukaryotes > Animals > Mammals > Carnivora)
Genes are placed on KEGG's reference pathway by orthology. The organism may not use every step.
Class: Pathway map

## Pentose phosphate pathway (Pentose phosphate cycle) (module M00004, complete in this genome)
1) beta-D-Glucose 6-phosphate <=> D-Glucono-1,5-lactone 6-phosphate. beta-D-Glucose 6-phosphate + NADP+ <=> D-Glucono-1,5-lactone 6-phosphate + NADPH + H+ (R02736, EC 1.1.1.363, 1.1.1.49). Catalysed by glucose-6-phosphate 1-dehydrogenase: G6PD (112911509). Alternatively: beta-D-Glucose 6-phosphate + NAD+ <=> D-Glucono-1,5-lactone 6-phosphate + NADH + H+ (R10907, EC 1.1.1.363). Catalysed by glucose-6-phosphate 1-dehydrogenase: G6PD.
2) D-Glucono-1,5-lactone 6-phosphate <=> 6-Phospho-D-gluconate. D-Glucono-1,5-lactone 6-phosphate + H2O <=> 6-Phospho-D-gluconate (R02035, EC 3.1.1.31). Catalysed by 6-phosphogluconolactonase: PGLS (112913106).
3) 6-Phospho-D-gluconate <=> D-Ribulose 5-phosphate. 6-Phospho-D-gluconate + NADP+ <=> D-Ribulose 5-phosphate + CO2 + NADPH + H+ (R01528, EC 1.1.1.44). Catalysed by 6-phosphogluconate dehydrogenase: PGD (112929731). Alternatively: 6-Phospho-D-gluconate + NAD+ <=> D-Ribulose 5-phosphate + CO2 + NADH + H+ (R10221, EC 1.1.1.343). Catalysed by 6-phosphogluconate dehydrogenase: PGD.
4) D-Ribulose 5-phosphate <=> D-Xylulose 5-phosphate (R01529, EC 5.1.3.1). Catalysed by ribulose-phosphate 3-epimerase: RPE (112922595).
5) From the product of step 3: D-Ribulose 5-phosphate <=> D-Ribose 5-phosphate. D-Ribose 5-phosphate <=> D-Ribulose 5-phosphate (R01056, EC 5.3.1.6). Catalysed by ribose 5-phosphate isomerase A: RPIA (112916652).
6) D-Ribose 5-phosphate + D-Xylulose 5-phosphate <=> Sedoheptulose 7-phosphate + D-Glyceraldehyde 3-phosphate. Sedoheptulose 7-phosphate + D-Glyceraldehyde 3-phosphate <=> D-Ribose 5-phosphate + D-Xylulose 5-phosphate (R01641, EC 2.2.1.1). Catalysed by transketolase: TKT (112910119), TKTL1 (112911489), 112923857.
7) Sedoheptulose 7-phosphate + D-Glyceraldehyde 3-phosphate <=> D-Erythrose 4-phosphate + D-Fructose 6-phosphate (R08575, EC 2.2.1.2). Catalysed by transaldolase: TALDO1 (112914438).
8) D-Erythrose 4-phosphate + D-Xylulose 5-phosphate <=> D-Fructose 6-phosphate + D-Glyceraldehyde 3-phosphate. D-Fructose 6-phosphate + D-Glyceraldehyde 3-phosphate <=> D-Erythrose 4-phosphate + D-Xylulose 5-phosphate (R01067, EC 2.2.1.1). Catalysed by transketolase: TKT, TKTL1, 112923857.
9) D-Fructose 6-phosphate <=> alpha-D-Glucose 6-phosphate. alpha-D-Glucose 6-phosphate <=> D-Fructose 6-phosphate (R13199, EC 5.3.1.9). Catalysed by glucose-6-phosphate isomerase: GPI (112928437).
10) alpha-D-Glucose 6-phosphate <=> beta-D-Glucose 6-phosphate (R02739, EC 5.3.1.9). Catalysed by glucose-6-phosphate isomerase: GPI.

## Reductive pentose phosphate cycle (Calvin cycle) (module M00165, partly present)
1) CO2 + D-Ribulose 1,5-bisphosphate <=> 3-Phospho-D-glycerate. Reaction R00024. No gene is listed for this step.
2) 3-Phospho-D-glycerate <=> 3-Phospho-D-glyceroyl phosphate. ATP + 3-Phospho-D-glycerate <=> ADP + 3-Phospho-D-glyceroyl phosphate (R01512, EC 2.7.2.3). Catalysed by phosphoglycerate kinase: PGK1 (112909179), PGK2 (112914228).
3) 3-Phospho-D-glyceroyl phosphate <=> D-Glyceraldehyde 3-phosphate. D-Glyceraldehyde 3-phosphate + Orthophosphate + NAD+ <=> 3-Phospho-D-glyceroyl phosphate + NADH + H+ (R01061, EC 1.2.1.12). Catalysed by glyceraldehyde 3-phosphate dehydrogenase (phosphorylating): 112914244, 112915292, GAPDH (112917356), 112919802, 112921511, 112927079, 112927144, 112927898, 112933858, 112935269.
4) D-Glyceraldehyde 3-phosphate <=> Glycerone phosphate (R01015, EC 5.3.1.1). Catalysed by triosephosphate isomerase (TIM): 112912768, TPI1 (112917332).
5) D-Glyceraldehyde 3-phosphate + Glycerone phosphate <=> D-Fructose 1,6-bisphosphate. D-Fructose 1,6-bisphosphate <=> Glycerone phosphate + D-Glyceraldehyde 3-phosphate (R01068, EC 4.1.2.13). Catalysed by fructose-bisphosphate aldolase, class I: 112925837, ALDOA (112929206), ALDOB (112930865), ALDOC (112933057).
6) D-Fructose 1,6-bisphosphate <=> D-Fructose 6-phosphate. D-Fructose 1,6-bisphosphate + H2O <=> D-Fructose 6-phosphate + Orthophosphate (R00762, EC 3.1.3.11). Catalysed by fructose-1,6-bisphosphatase I: FBP1 (112908705), FBP2 (112908710).
7) D-Fructose 6-phosphate + D-Glyceraldehyde 3-phosphate <=> D-Erythrose 4-phosphate + D-Xylulose 5-phosphate. Reaction R01067 (TKT, TKTL1, 112923857), as in step 8 of module M00004.
8) D-Erythrose 4-phosphate + Glycerone phosphate <=> Sedoheptulose 1,7-bisphosphate. Sedoheptulose 1,7-bisphosphate <=> Glycerone phosphate + D-Erythrose 4-phosphate (R01829, EC 4.1.2.13). Catalysed by fructose-bisphosphate aldolase, class I: 112925837, ALDOA, ALDOB, ALDOC.
9) From the product of step 7: D-Erythrose 4-phosphate + D-Fructose 6-phosphate <=> Sedoheptulose 7-phosphate + D-Glyceraldehyde 3-phosphate. Reaction R08575 (TALDO1), as in step 7 of module M00004.
10) From the product of step 8: Sedoheptulose 1,7-bisphosphate <=> Sedoheptulose 7-phosphate. Reaction R01845. No gene is listed for this step.
11) Sedoheptulose 7-phosphate + D-Glyceraldehyde 3-phosphate <=> D-Ribose 5-phosphate + D-Xylulose 5-phosphate. Reaction R01641 (TKT, TKTL1, 112923857), as in step 6 of module M00004.
12) D-Ribose 5-phosphate <=> D-Ribulose 5-phosphate. Reaction R01056 (RPIA), as in step 5 of module M00004.
13) From the product of step 11: D-Xylulose 5-phosphate <=> D-Ribulose 5-phosphate. Reaction R01529 (RPE), as in step 4 of module M00004.
14) D-Ribulose 5-phosphate <=> D-Ribulose 1,5-bisphosphate. Reaction R01523. No gene is listed for this step.

## Further reactions
  Acetyl-CoA <=> Malonyl-CoA. ATP + Acetyl-CoA + HCO3- <=> ADP + Orthophosphate + Malonyl-CoA (R00742, EC 6.4.1.2). Catalysed by acetyl-CoA carboxylase / biotin carboxylase 2: ACACB (112910485); acetyl-CoA carboxylase / biotin carboxylase 1: ACACA (112917969).
  3-Hydroxypropionyl-CoA <=> Propenoyl-CoA. 3-Hydroxypropionyl-CoA <=> Propenoyl-CoA + H2O (R03045, EC 4.2.1.17). Catalysed by enoyl-CoA hydratase: ECHS1 (112928847); enoyl-CoA hydratase / 3-hydroxyacyl-CoA dehydrogenase / 3,2-trans-enoyl-CoA isomerase: EHHADH (112926276); enoyl-CoA hydratase / long-chain 3-hydroxyacyl-CoA dehydrogenase: HADHA (112908532).
  Propanoyl-CoA <=> (S)-Methylmalonyl-CoA. ATP + Propanoyl-CoA + HCO3- <=> ADP + Orthophosphate + (S)-Methylmalonyl-CoA (R01859, EC 6.4.1.3). Catalysed by propionyl-CoA carboxylase alpha subunit: PCCA (112923807); propionyl-CoA carboxylase beta subunit: PCCB (112932523).
  (S)-Methylmalonyl-CoA <=> (R)-Methylmalonyl-CoA. (R)-Methylmalonyl-CoA <=> (S)-Methylmalonyl-CoA (R02765, EC 5.1.99.1). Catalysed by methylmalonyl-CoA/ethylmalonyl-CoA epimerase: MCEE (112913007).
  (R)-Methylmalonyl-CoA <=> Succinyl-CoA (R00833, EC 5.4.99.2). Catalysed by methylmalonyl-CoA mutase: MMUT (112914058).
  Succinate <=> Fumarate. Quinone + Succinate <=> Hydroquinone + Fumarate (R02164, EC 1.3.5.1). Catalysed by succinate dehydrogenase (ubiquinone) flavoprotein subunit: SDHA (112935451); succinate dehydrogenase (ubiquinone) iron-sulfur subunit: SDHB (112929796); succinate dehydrogenase (ubiquinone) cytochrome b560 subunit: SDHC (112910067), 112925062; succinate dehydrogenase (ubiquinone) membrane anchor subunit: SDHD (112925986).
  Fumarate <=> (S)-Malate. (S)-Malate <=> Fumarate + H2O (R01082, EC 4.2.1.2). Catalysed by fumarate hydratase, class II: FH (112923515).
  Crotonoyl-CoA <=> (S)-3-Hydroxybutanoyl-CoA. (S)-3-Hydroxybutanoyl-CoA <=> Crotonoyl-CoA + H2O (R03026, EC 4.2.1.17). Catalysed by enoyl-CoA hydratase: ECHS1; enoyl-CoA hydratase / 3-hydroxyacyl-CoA dehydrogenase / 3,2-trans-enoyl-CoA isomerase: EHHADH; enoyl-CoA hydratase / long-chain 3-hydroxyacyl-CoA dehydrogenase: HADHA.
  (S)-3-Hydroxybutanoyl-CoA <=> Acetoacetyl-CoA. (S)-3-Hydroxybutanoyl-CoA + NAD+ <=> Acetoacetyl-CoA + NADH + H+ (R01975, EC 1.1.1.35). Catalysed by 3-hydroxyacyl-CoA dehydrogenase: HADH (112934205); enoyl-CoA hydratase / 3-hydroxyacyl-CoA dehydrogenase / 3,2-trans-enoyl-CoA isomerase: EHHADH.
  Acetoacetyl-CoA <=> Acetyl-CoA. 2 Acetyl-CoA <=> CoA + Acetoacetyl-CoA (R00238, EC 2.3.1.9). Catalysed by acetyl-CoA C-acetyltransferase: ACAT1 (112925959), ACAT2 (112935123).
  Pyruvate <=> Oxaloacetate. ATP + Pyruvate + HCO3- <=> ADP + Orthophosphate + Oxaloacetate (R00344, EC 6.4.1.1). Catalysed by pyruvate carboxylase: PC (112924197).
  Oxaloacetate <=> (S)-Malate. (S)-Malate + NAD+ <=> Oxaloacetate + NADH + H+ (R00342, EC 1.1.1.37). Catalysed by malate dehydrogenase: MDH1 (112915291); malate dehydrogenase: 112907316, 112921633, 112927205, MDH2 (112935714).
  2-Oxoglutarate <=> Isocitrate. Isocitrate + NADP+ <=> 2-Oxoglutarate + CO2 + NADPH + H+ (R00267, EC 1.1.1.42). Catalysed by isocitrate dehydrogenase: IDH2 (112921603), IDH1 (112922604).
  Isocitrate <=> cis-Aconitate. Isocitrate <=> cis-Aconitate + H2O (R01900, EC 4.2.1.3). Catalysed by aconitate hydratase: ACO1 (112927564), ACO2 (112934061).
  cis-Aconitate <=> Citrate. Citrate <=> cis-Aconitate + H2O (R01325, EC 4.2.1.3). Catalysed by aconitate hydratase: ACO1, ACO2.
  Citrate <=> Acetyl-CoA. ATP + Citrate + CoA <=> ADP + Orthophosphate + Acetyl-CoA + Oxaloacetate (R00352, EC 2.3.3.8). Catalysed by ATP citrate (pro-S)-lyase: ACLY (112910827).
  (2S)-Ethylmalonyl-CoA <=> (2R)-Ethylmalonyl-CoA (R09979, EC 5.1.99.1). Catalysed by methylmalonyl-CoA/ethylmalonyl-CoA epimerase: MCEE.
  Oxaloacetate + Acetyl-CoA <=> Citrate. Citrate + CoA <=> Acetyl-CoA + H2O + Oxaloacetate (R00351, EC 2.3.3.1). Catalysed by citrate synthase: CS (112922384).
  Isocitrate <=> Oxalosuccinate. Isocitrate + NADP+ <=> Oxalosuccinate + NADPH + H+ (R01899, EC 1.1.1.42). Catalysed by isocitrate dehydrogenase: IDH2, IDH1.
  Oxalosuccinate <=> 2-Oxoglutarate. Oxalosuccinate <=> 2-Oxoglutarate + CO2 (R00268, EC 1.1.1.42). Catalysed by isocitrate dehydrogenase: IDH2, IDH1.
  2-Oxoglutarate <=> L-Glutamate. L-Glutamate + NADP+ + H2O <=> 2-Oxoglutarate + Ammonia + NADPH + H+ (R00248, EC 1.4.1.3). Catalysed by glutamate dehydrogenase (NAD(P)+): 112910728, GLUD1 (112925258).
  Glutaryl-CoA <=> Crotonoyl-CoA. Glutaryl-CoA + Electron-transferring flavoprotein <=> Crotonoyl-CoA + Reduced electron-transferring flavoprotein + CO2 (R02488, EC 1.3.8.6). Catalysed by glutaryl-CoA dehydrogenase: GCDH (112908105).
  L-2-Aminoadipate <=> 2-Oxoadipate. L-2-Aminoadipate + 2-Oxoglutarate <=> 2-Oxoadipate + L-Glutamate (R01939, EC 2.6.1.39). Catalysed by kynurenine/2-aminoadipate aminotransferase: AADAT (112934158).
  Glycine <=> L-Serine. 5,10-Methylenetetrahydrofolate + Glycine + H2O <=> Tetrahydrofolate + L-Serine (R00945, EC 2.1.2.1). Catalysed by glycine hydroxymethyltransferase: SHMT2 (112922355), SHMT1 (112924952).
  L-Serine <=> Hydroxypyruvate. L-Serine + Glyoxylate <=> Hydroxypyruvate + Glycine (R00588, EC 2.6.1.45). Catalysed by alanine-glyoxylate transaminase / serine-glyoxylate transaminase / serine-pyruvate transaminase: AGXT (112911269).
  Hydroxypyruvate <=> D-Glycerate. D-Glycerate + NAD+ <=> Hydroxypyruvate + NADH + H+ (R01388, EC 1.1.1.81). Catalysed by glyoxylate/hydroxypyruvate reductase: GRHPR (112930803).
  D-Glycerate <=> 2-Phospho-D-glycerate. D-Glycerate + ATP <=> 2-Phospho-D-glycerate + ADP (R08572, EC 2.7.1.165). Catalysed by glycerate 2-kinase: GLYCTK (112910564).
  2-Phospho-D-glycerate <=> Phosphoenolpyruvate. 2-Phospho-D-glycerate <=> Phosphoenolpyruvate + H2O (R00658, EC 4.2.1.11). Catalysed by enolase 1/2/3: ENO2 (112917327), ENO1 (112924673), ENO3 (112924788).
  5-Carboxy-2-pentenoyl-CoA <=> (3S)-3-Hydroxyadipyl-CoA. 5-Carboxy-2-pentenoyl-CoA + H2O <=> (3S)-3-Hydroxyadipyl-CoA (R06942, EC 4.2.1.17). Catalysed by enoyl-CoA hydratase: ECHS1; enoyl-CoA hydratase / 3-hydroxyacyl-CoA dehydrogenase / 3,2-trans-enoyl-CoA isomerase: EHHADH; enoyl-CoA hydratase / long-chain 3-hydroxyacyl-CoA dehydrogenase: HADHA.
  (3S)-3-Hydroxyadipyl-CoA <=> 3-Oxoadipyl-CoA. (3S)-3-Hydroxyadipyl-CoA + NAD+ <=> 3-Oxoadipyl-CoA + NADH + H+ (R06941, EC 1.1.1.35). Catalysed by 3-hydroxyacyl-CoA dehydrogenase: HADH; enoyl-CoA hydratase / 3-hydroxyacyl-CoA dehydrogenase / 3,2-trans-enoyl-CoA isomerase: EHHADH.
  Oxaloacetate <=> L-Aspartate. L-Aspartate + 2-Oxoglutarate <=> Oxaloacetate + L-Glutamate (R00355, EC 2.6.1.1). Catalysed by aspartate aminotransferase, cytoplasmic: GOT1 (112914709), GOT1L1 (112916125); aspartate aminotransferase, mitochondrial: GOT2 (112929674).
  Pyruvate <=> L-Alanine. L-Alanine + 2-Oxoglutarate <=> Pyruvate + L-Glutamate (R00258, EC 2.6.1.2). Catalysed by alanine transaminase: GPT (112911118), GPT2 (112914705).
  Acetate <=> Acetyl-CoA. ATP + Acetate + CoA <=> AMP + Diphosphate + Acetyl-CoA (R00235, EC 6.2.1.1). Catalysed by acetyl-CoA synthetase: ACSS2 (112928226), ACSS1 (112933274).
  Formate + Tetrahydrofolate <=> 10-Formyltetrahydrofolate. Tetrahydrofolate + Formate + ATP <=> ADP + Orthophosphate + 10-Formyltetrahydrofolate (R00943, EC 6.3.4.3). Catalysed by methylenetetrahydrofolate dehydrogenase (NADP+) / methenyltetrahydrofolate cyclohydrolase / formyltetrahydrofolate synthetase: 112922441, MTHFD1 (112927162).
  10-Formyltetrahydrofolate <=> 5,10-Methenyltetrahydrofolate. 5,10-Methenyltetrahydrofolate + H2O <=> 10-Formyltetrahydrofolate + H+ (R01655, EC 3.5.4.9). Catalysed by methylenetetrahydrofolate dehydrogenase (NADP+) / methenyltetrahydrofolate cyclohydrolase / formyltetrahydrofolate synthetase: 112922441, MTHFD1.
  5,10-Methenyltetrahydrofolate <=> 5,10-Methylenetetrahydrofolate. 5,10-Methylenetetrahydrofolate + NADP+ <=> 5,10-Methenyltetrahydrofolate + NADPH (R01220, EC 1.5.1.5). Catalysed by methylenetetrahydrofolate dehydrogenase (NADP+) / methenyltetrahydrofolate cyclohydrolase / formyltetrahydrofolate synthetase: 112922441, MTHFD1.
  (2R)-3-Sulfolactate <=> 3-Sulfopyruvate. (2R)-3-Sulfolactate + NAD+ <=> 3-Sulfopyruvate + NADH + H+ (R07136, EC 1.1.1.37). Catalysed by malate dehydrogenase: MDH1; malate dehydrogenase: 112907316, 112921633, 112927205, MDH2.
  3-Oxopropanoate <=> Acetyl-CoA. 3-Oxopropanoate + CoA + NAD+ <=> Acetyl-CoA + CO2 + NADH + H+ (R00705, EC 1.2.1.18, 1.2.1.27). Catalysed by malonate-semialdehyde dehydrogenase (acetylating) / methylmalonate-semialdehyde dehydrogenase: ALDH6A1 (112927265).
  3-Oxopropanoate <=> Acetyl-CoA. 3-Oxopropanoate + CoA + NADP+ <=> Acetyl-CoA + CO2 + NADPH + H+ (R00706, EC 1.2.1.18). Catalysed by malonate-semialdehyde dehydrogenase (acetylating) / methylmalonate-semialdehyde dehydrogenase: ALDH6A1.
  Glycerone <=> Glycerone phosphate. ATP + Glycerone <=> ADP + Glycerone phosphate (R01011, EC 2.7.1.29). Catalysed by triose/dihydroxyacetone kinase / FAD-AMP lyase (cyclizing): TKFC (112911058).
  D-Fructose 6-phosphate <=> D-Fructose 1,6-bisphosphate. ATP + D-Fructose 6-phosphate <=> ADP + D-Fructose 1,6-bisphosphate (R00756, EC 2.7.1.11). Catalysed by 6-phosphofructokinase 1: PFKL (112909527), PFKM (112921217), PFKP (112933776).
  (S)-Malate <=> Pyruvate + CO2. (S)-Malate + NADP+ <=> Pyruvate + CO2 + NADPH + H+ (R00216, EC 1.1.1.40). Catalysed by malate dehydrogenase (oxaloacetate-decarboxylating)(NADP+): ME1 (112926395), ME3 (112932335).
  Sulfate <=> Adenylyl sulfate. ATP + Sulfate <=> Diphosphate + Adenylyl sulfate (R00529, EC 2.7.7.4). Catalysed by 3'-phosphoadenosine 5'-phosphosulfate synthase: PAPSS2 (112931985), PAPSS1 (112934193).
  Adenylyl sulfate <=> 3'-Phosphoadenylyl sulfate. ATP + Adenylyl sulfate <=> ADP + 3'-Phosphoadenylyl sulfate (R00509, EC 2.7.1.25). Catalysed by 3'-phosphoadenosine 5'-phosphosulfate synthase: PAPSS2, PAPSS1.
  Acetaldehyde <=> Acetate. Acetaldehyde + NAD+ + H2O <=> Acetate + NADH + H+ (R00710, EC 1.2.1.3). Catalysed by aldehyde dehydrogenase (NAD+): ALDH3A2 (112924938), ALDH1B1 (112930827), ALDH16A1 (112931252), ALDH2 (112935246); aldehyde dehydrogenase family 9 member A1: ALDH9A1 (112914316); aldehyde dehydrogenase family 7 member A1: ALDH7A1 (112917127).
  Acetaldehyde <=> Acetate. Acetaldehyde + NADP+ + H2O <=> Acetate + NADPH + H+ (R00711, EC 1.2.1.5). Catalysed by aldehyde dehydrogenase (NAD(P)+): ALDH3B1 (112924171), ALDH3A1 (112924936).
  Ethylene oxide <=> Ethylene glycol. Ethylene oxide + H2O <=> Ethylene glycol (R05842, EC 3.3.2.10). Catalysed by soluble epoxide hydrolase / lipid-phosphate phosphatase: EPHX2 (112926786).
  Glycolate <=> Glyoxylate. Glycolate + NADP+ <=> Glyoxylate + NADPH + H+ (R00465, EC 1.1.1.79). Catalysed by glyoxylate/hydroxypyruvate reductase: GRHPR.
  Glycolate <=> Glyoxylate. Glycolate + Oxygen <=> Glyoxylate + Hydrogen peroxide (R00475, EC 1.1.3.15). Catalysed by (S)-2-hydroxy-acid oxidase: HAO2 (112916788), HAO1 (112930066).
  Succinate <=> Succinyl-CoA. ITP + Succinate + CoA <=> IDP + Orthophosphate + Succinyl-CoA (R00727, EC 6.2.1.4). Catalysed by succinyl-CoA synthetase alpha subunit: SUCLG1 (112916690); succinyl-CoA synthetase beta subunit: SUCLG2 (112909173), SUCLA2 (112933933).
  Fumarate + Acetoacetate <=> 4-Fumarylacetoacetate. Acetoacetate + Fumarate <=> 4-Fumarylacetoacetate + H2O (R01364, EC 3.7.1.2). Catalysed by fumarylacetoacetase: FAH (112922814).
  Pyruvate <=> Phosphoenolpyruvate. ATP + Pyruvate <=> ADP + Phosphoenolpyruvate (R00200, EC 2.7.1.40). Catalysed by pyruvate kinase: PKM (112934161).
  Pyruvate <=> Acetyl-CoA. Pyruvate + CoA + NAD+ <=> Acetyl-CoA + CO2 + NADH + H+ (R00209, EC 1.2.1.104). Catalysed by pyruvate dehydrogenase E1 component subunit alpha: PDHA1 (112919127); pyruvate dehydrogenase E1 component subunit beta: PDHB (112909620); dihydrolipoyl dehydrogenase: DLD (112908553); pyruvate dehydrogenase E2 component (dihydrolipoyllysine-residue acetyltransferase): DLAT (112925984).
  Succinate semialdehyde <=> Succinate. Succinate semialdehyde + NAD+ + H2O <=> Succinate + NADH + H+ (R00713, EC 1.2.1.24). Catalysed by succinate-semialdehyde dehydrogenase: ALDH5A1 (112920499).
  Oxaloacetate <=> Phosphoenolpyruvate. GTP + Oxaloacetate <=> GDP + Phosphoenolpyruvate + CO2 (R00431, EC 4.1.1.32). Catalysed by phosphoenolpyruvate carboxykinase (GTP): PCK2 (112926529), PCK1 (112932263).
  Oxaloacetate <=> Phosphoenolpyruvate. ITP + Oxaloacetate <=> IDP + Phosphoenolpyruvate + CO2 (R00726, EC 4.1.1.32). Catalysed by phosphoenolpyruvate carboxykinase (GTP): PCK2, PCK1.
  L-Glutamate <=> 2-Oxoglutarate. L-Glutamate + NAD+ + H2O <=> 2-Oxoglutarate + Ammonia + NADH + H+ (R00243, EC 1.4.1.3). Catalysed by glutamate dehydrogenase (NAD(P)+): 112910728, GLUD1.
  2-Oxoglutarate <=> Succinyl-CoA. 2-Oxoglutarate + CoA + NAD+ <=> Succinyl-CoA + CO2 + NADH + H+ (R08549, EC 1.2.1.105). Catalysed by 2-oxoglutarate dehydrogenase E1 component: OGDH (112911703), OGDHL (112913187); dihydrolipoyl dehydrogenase: DLD; 2-oxoglutarate dehydrogenase E2 component (dihydrolipoamide succinyltransferase): DLST (112927281).
  L-Glutamate <=> 4-Aminobutanoate. L-Glutamate <=> 4-Aminobutanoate + CO2 (R00261, EC 4.1.1.15). Catalysed by glutamate decarboxylase: GAD1 (112916422), 112919196, GAD2 (112931138).
  4-Aminobutanoate <=> Succinate semialdehyde. 4-Aminobutanoate + 2-Oxoglutarate <=> Succinate semialdehyde + L-Glutamate (R01648, EC 2.6.1.19). Catalysed by 4-aminobutyrate aminotransferase / (S)-3-amino-2-methylpropionate transaminase: ABAT (112923301).
  L-Glutamate <=> L-Glutamyl-tRNA(Glu). tRNA(Glu) + L-Glutamate + ATP <=> L-Glutamyl-tRNA(Glu) + Diphosphate + AMP (R05578, EC 6.1.1.17). Catalysed by glutamyl-tRNA synthetase: EARS2 (112908309); bifunctional glutamyl/prolyl-tRNA synthetase: EPRS1 (112914334).
  5-Aminolevulinate <=> Porphobilinogen. 2 5-Aminolevulinate <=> Porphobilinogen + 2 H2O (R00036, EC 4.2.1.24). Catalysed by porphobilinogen synthase: ALAD (112923083).
  Porphobilinogen <=> Hydroxymethylbilane. 4 Porphobilinogen + H2O <=> Hydroxymethylbilane + 4 Ammonia (R00084, EC 2.5.1.61). Catalysed by hydroxymethylbilane synthase: HMBS (112920332).
  Hydroxymethylbilane <=> Uroporphyrinogen III. Hydroxymethylbilane <=> Uroporphyrinogen III + H2O (R03165, EC 4.2.1.75). Catalysed by uroporphyrinogen-III synthase: UROS (112928810).
  Isocitrate <=> 2-Oxoglutarate. Isocitrate + NAD+ <=> 2-Oxoglutarate + CO2 + NADH + H+ (R00709, EC 1.1.1.41). Catalysed by isocitrate dehydrogenase (NAD+): IDH3G (112911457), IDH3A (112920902), IDH3B (112930109), 112934721.
  D-Ribose 5-phosphate <=> 5-Phospho-alpha-D-ribose 1-diphosphate. ATP + D-Ribose 5-phosphate <=> AMP + 5-Phospho-alpha-D-ribose 1-diphosphate (R01049, EC 2.7.6.1). Catalysed by ribose-phosphate pyrophosphokinase: PRPS1L1 (112915815), PRPS1 (112932027), PRPS2 (112932388).
  L-Pipecolate <=> (S)-2,3,4,5-Tetrahydropyridine-2-carboxylate. L-Pipecolate + Oxygen <=> (S)-2,3,4,5-Tetrahydropyridine-2-carboxylate + Hydrogen peroxide (R02204, EC 1.5.3.7). Catalysed by sarcosine oxidase / L-pipecolate oxidase: PIPOX (112933143).
  L-2-Aminoadipate 6-semialdehyde <=> L-2-Aminoadipate. L-2-Aminoadipate 6-semialdehyde + NAD+ + H2O <=> L-2-Aminoadipate + NADH + H+ (R03102, EC 1.2.1.31). Catalysed by aldehyde dehydrogenase family 7 member A1: ALDH7A1.
  L-2-Aminoadipate 6-semialdehyde <=> L-2-Aminoadipate. L-2-Aminoadipate 6-semialdehyde + NADP+ + H2O <=> L-2-Aminoadipate + NADPH + H+ (R03103, EC 1.2.1.31). Catalysed by aldehyde dehydrogenase family 7 member A1: ALDH7A1.
  L-Serine <=> 5,10-Methylenetetrahydromethanopterin. L-Serine + 5,6,7,8-Tetrahydromethanopterin <=> 5,10-Methylenetetrahydromethanopterin + Glycine + H2O (R09099, EC 2.1.2.1). Catalysed by glycine hydroxymethyltransferase: SHMT2, SHMT1.
  2-Phospho-D-glycerate <=> 3-Phospho-D-glycerate (R01518, EC 5.4.2.11). Catalysed by 2,3-bisphosphoglycerate-dependent phosphoglycerate mutase: PGAM2 (112911686), PGAM1 (112914365); bisphosphoglycerate/phosphoglycerate mutase: BPGM (112908884).
  alpha-D-Glucose 6-phosphate <=> beta-D-Fructose 6-phosphate (R02740, EC 5.3.1.9). Catalysed by glucose-6-phosphate isomerase: GPI.
  Homogentisate <=> 4-Maleylacetoacetate. Homogentisate + Oxygen <=> 4-Maleylacetoacetate (R02519, EC 1.13.11.5). Catalysed by homogentisate 1,2-dioxygenase: HGD (112913475).
  4-Maleylacetoacetate <=> 4-Fumarylacetoacetate (R03181, EC 5.2.1.2). Catalysed by maleylacetoacetate isomerase: GSTZ1 (112918377).
  3-Fumarylpyruvate <=> Fumarate + Pyruvate. 3-Fumarylpyruvate + H2O <=> Fumarate + Pyruvate (R01085, EC 3.7.1.5). Catalysed by acylpyruvate hydrolase: FAHD1 (112909078).
  Gentisate aldehyde <=> 2,5-Dihydroxybenzoate. 2,5-Dihydroxybenzoate + Hydrogen peroxide <=> Gentisate aldehyde + Oxygen + H2O (R02657, EC 1.2.3.1). Catalysed by aldehyde oxidase: 112922800, 112922804, 112922830.
  S-(Hydroxymethyl)glutathione <=> S-Formylglutathione. S-(Hydroxymethyl)glutathione + NAD+ <=> S-Formylglutathione + NADH + H+ (R06983, EC 1.1.1.284). Catalysed by S-(hydroxymethyl)glutathione dehydrogenase / alcohol dehydrogenase: 112932644.
  S-Formylglutathione <=> Formate. S-Formylglutathione + H2O <=> Formate + Glutathione (R00527, EC 3.1.2.12). Catalysed by S-formylglutathione hydrolase: ESD (112933901).
  5-Methyltetrahydrofolate <=> 5,10-Methylenetetrahydrofolate. 5-Methyltetrahydrofolate + NADP+ <=> 5,10-Methylenetetrahydrofolate + NADPH + H+ (R01224, EC 1.5.1.53). Catalysed by methylenetetrahydrofolate reductase (NADPH): MTHFR (112929750).
  D-Gluconic acid <=> 6-Phospho-D-gluconate. ATP + D-Gluconic acid <=> ADP + 6-Phospho-D-gluconate (R01737, EC 2.7.1.12). Catalysed by gluconokinase: IDNK (112911621).
  Xanthine <=> Urate. Xanthine + NAD+ + H2O <=> Urate + NADH + H+ (R02103, EC 1.17.1.4). Catalysed by xanthine dehydrogenase/oxidase: XDH (112933009).
  Urate <=> 5-Hydroxyisourate. Urate + Oxygen + H2O <=> 5-Hydroxyisourate + Hydrogen peroxide (R02106, EC 1.7.3.3). Catalysed by urate oxidase: 112924412.
  Allantoate <=> (S)-Ureidoglycolate + Urea. Allantoate + H2O <=> (S)-Ureidoglycolate + Urea (R02422, EC 3.5.3.4). Catalysed by allantoicase: ALLC (112927787).
  Ammonia <=> L-Glutamine. ATP + L-Glutamate + Ammonia <=> ADP + Orthophosphate + L-Glutamine (R00253, EC 6.3.1.2). Catalysed by glutamine synthetase: GLUL (112921798).
  1,3,7-Trimethyluric acid <=> 3,6,8-Trimethylallantoin. 1,3,7-Trimethyluric acid + Oxygen + 2 H2O <=> 3,6,8-Trimethylallantoin + CO2 + Hydrogen peroxide (R07981, EC 1.7.3.3). Catalysed by urate oxidase: 112924412.
  3'-Phosphoadenylyl sulfate <=> Adenylyl sulfate. 3'-Phosphoadenylyl sulfate + H2O <=> Adenylyl sulfate + Orthophosphate (R00508, EC 3.1.3.7). Catalysed by 3'(2'), 5'-bisphosphate nucleotidase: BPNT1 (112914333); Golgi-resident PAP phosphatase: BPNT2 (112932290).
  Sulfite <=> Sulfate. Sulfite + Oxygen + H2O <=> Sulfate + Hydrogen peroxide (R00533, EC 1.8.3.1). Catalysed by sulfite oxidase: SUOX (112922400).
  Hydrogen sulfide <=> S-Sulfanylglutathione. Hydrogen sulfide + Glutathione + Quinone <=> S-Sulfanylglutathione + Hydroquinone (R11929, EC 1.8.5.8). Catalysed by eukaryotic sulfide quinone oxidoreductase: SQOR (112920034).
  S-Sulfanylglutathione <=> Sulfite. S-Sulfanylglutathione + Oxygen + H2O <=> Glutathione + Sulfite (R08678, EC 1.13.11.18). Catalysed by sulfur dioxygenase: ETHE1 (112931344).
  Methanethiol <=> Hydrogen sulfide. Methanethiol + Oxygen + H2O <=> Hydrogen sulfide + Formaldehyde + Hydrogen peroxide (R01851, EC 1.8.3.4). Catalysed by methanethiol oxidase: SELENBP1 (112907709).
  Thiosulfate <=> Sulfite. Thiosulfate + Cyanide ion <=> Sulfite + Thiocyanate (R01931, EC 2.8.1.1). Catalysed by thiosulfate/3-mercaptopyruvate sulfurtransferase: TST (112929097), MPST (112929098).
  Carbamoyl phosphate <=> Ammonia + CO2. 2 ATP + Ammonia + CO2 + H2O <=> 2 ADP + Orthophosphate + Carbamoyl phosphate (R00149, EC 6.3.4.16). Catalysed by carbamoyl-phosphate synthase (ammonia): CPS1 (112922588).
  D-Glucose 1-phosphate <=> UDP-glucose. UTP + D-Glucose 1-phosphate <=> Diphosphate + UDP-glucose (R00289, EC 2.7.7.9). Catalysed by UTP--glucose-1-phosphate uridylyltransferase: UGP2 (112915295).
  UDP-glucose <=> UDP-glucuronate. UDP-glucose + H2O + 2 NAD+ <=> UDP-glucuronate + 2 NADH + 2 H+ (R00286, EC 1.1.1.22). Catalysed by UDPglucose 6-dehydrogenase: UGDH (112919384).
  O-Phospho-L-serine <=> L-Serine. O-Phospho-L-serine + H2O <=> L-Serine + Orthophosphate (R00582, EC 3.1.3.3). Catalysed by phosphoserine phosphatase: PSPH (112934112).
  Ethanol <=> Acetaldehyde. Ethanol + NADP+ <=> Acetaldehyde + NADPH + H+ (R00746, EC 1.1.1.2). Catalysed by alcohol dehydrogenase (NADP+): AKR1A1 (112914782).
  Ethanol <=> Acetaldehyde. Ethanol + NAD+ <=> Acetaldehyde + NADH + H+ (R00754, EC 1.1.1.1). Catalysed by S-(hydroxymethyl)glutathione dehydrogenase / alcohol dehydrogenase: 112932644.
  D-Fructose <=> D-Fructose 1-phosphate. ATP + D-Fructose <=> ADP + D-Fructose 1-phosphate (R00866, EC 2.7.1.3). Catalysed by ketohexokinase: KHK (112908466).
  D-Fructose 1-phosphate <=> Glycerone phosphate. D-Fructose 1-phosphate <=> Glycerone phosphate + D-Glyceraldehyde (R02568, EC 4.1.2.13). Catalysed by fructose-bisphosphate aldolase, class I: 112925837, ALDOA, ALDOB, ALDOC.
  alpha-D-Glucose <=> beta-D-Glucose (R01602, EC 5.1.3.3). Catalysed by aldose 1-epimerase: GALM (112935281).
  D-Glucono-1,5-lactone <=> D-Gluconic acid. D-Glucono-1,5-lactone + H2O <=> D-Gluconic acid (R01519, EC 3.1.1.17). Catalysed by gluconolactonase: RGN (112907278).
  beta-D-Glucose <=> beta-D-Glucose 6-phosphate. ATP + beta-D-Glucose <=> ADP + beta-D-Glucose 6-phosphate (R01600, EC 2.7.1.1, 2.7.1.2). Catalysed by hexokinase: HK2 (112916701), HKDC1 (112923912), HK1 (112923920), HK3 (112925741); glucokinase: GCK (112911707).
  beta-D-Glucose <=> beta-D-Glucose 6-phosphate. beta-D-Glucose + ADP <=> beta-D-Glucose 6-phosphate + AMP (R09086, EC 2.7.1.147). Catalysed by ADP-dependent glucokinase: ADPGK (112935284).
  alpha-D-Glucose <=> alpha-D-Glucose 6-phosphate. ATP + alpha-D-Glucose <=> ADP + alpha-D-Glucose 6-phosphate (R01786, EC 2.7.1.1, 2.7.1.2). Catalysed by hexokinase: HK2, HKDC1, HK1, HK3; glucokinase: GCK.
  alpha-D-Glucose <=> alpha-D-Glucose 6-phosphate. alpha-D-Glucose + ADP <=> alpha-D-Glucose 6-phosphate + AMP (R09085, EC 2.7.1.147). Catalysed by ADP-dependent glucokinase: ADPGK.
  D-Glucose 1-phosphate <=> alpha-D-Glucose 6-phosphate (R00959, EC 5.4.2.2). Catalysed by phosphoglucomutase: PGM1 (112926066); phosphoglucomutase / phosphopentomutase: PGM2 (112919204).
  Butanoyl-CoA <=> Crotonoyl-CoA. Butanoyl-CoA + FAD <=> FADH2 + Crotonoyl-CoA (R01175, EC 1.3.8.1). Catalysed by butyryl-CoA dehydrogenase: ACADS (112932920).
  Benzoyl phosphate <=> Benzoate. Benzoyl phosphate + H2O <=> Benzoate + Orthophosphate (R01421, EC 3.6.1.7). Catalysed by acylphosphatase: ACYP2 (112915251), ACYP1 (112927289), 112933169.
  Pyridoxal <=> 4-Pyridoxate. Pyridoxal + Oxygen + H2O <=> 4-Pyridoxate + Hydrogen peroxide (R01709, EC 1.2.3.1). Catalysed by aldehyde oxidase: 112922800, 112922804, 112922830.
  Pyridoxamine <=> Pyridoxal. Pyridoxamine + H2O + Oxygen <=> Pyridoxal + Ammonia + Hydrogen peroxide (R01710, EC 1.4.3.5). Catalysed by pyridoxamine 5'-phosphate oxidase: PNPO (112917820).
  Pyridoxine <=> Pyridoxal. Pyridoxine + Oxygen <=> Pyridoxal + Hydrogen peroxide (R01711, EC 1.4.3.5). Catalysed by pyridoxamine 5'-phosphate oxidase: PNPO.
  L-Threonine <=> Glycine. L-Threonine <=> Glycine + Acetaldehyde (R00751, EC 4.1.2.48). Catalysed by threonine aldolase: 112920667.
  (S)-Lactate <=> Pyruvate. (S)-Lactate + NAD+ <=> Pyruvate + NADH + H+ (R00703, EC 1.1.1.27). Catalysed by L-lactate dehydrogenase: 112911557, 112911560, LDHB (112917225), 112919141, 112921337, 112927225, 112933638, 112935118.
  epsilon-Caprolactone <=> 6-Hydroxyhexanoic acid. epsilon-Caprolactone + H2O <=> 6-Hydroxyhexanoic acid (R03751, EC 3.1.1.17). Catalysed by gluconolactonase: RGN.
  6-Hydroxyhexanoic acid <=> Adipate semialdehyde. 6-Hydroxyhexanoic acid + NADP+ <=> Adipate semialdehyde + NADPH + H+ (R05231, EC 1.1.1.2). Catalysed by alcohol dehydrogenase (NADP+): AKR1A1.
  3-Hydroxy-3-(4-methylpent-3-en-1-yl)glutaryl-CoA <=> 7-Methyl-3-oxo-6-octenoyl-CoA. 3-Hydroxy-3-(4-methylpent-3-en-1-yl)glutaryl-CoA <=> 7-Methyl-3-oxo-6-octenoyl-CoA + Acetate (R08090, EC 4.1.3.4). Catalysed by hydroxymethylglutaryl-CoA lyase: HMGCLL1 (112914081), HMGCL (112930148).
  3-Hydroxy-5-methylhex-4-enoyl-CoA <=> 5-Methyl-3-oxo-4-hexenoyl-CoA. 3-Hydroxy-5-methylhex-4-enoyl-CoA + NAD+ <=> 5-Methyl-3-oxo-4-hexenoyl-CoA + NADH + H+ (R08094, EC 1.1.1.35). Catalysed by 3-hydroxyacyl-CoA dehydrogenase: HADH.
  O-Phospho-L-serine <=> 3-Phosphonooxypyruvate. O-Phospho-L-serine + 2-Oxoglutarate <=> 3-Phosphonooxypyruvate + L-Glutamate (R04173, EC 2.6.1.52). Catalysed by phosphoserine aminotransferase: PSAT1 (112922084).
  Protoanemonin <=> cis-Acetylacrylate. Protoanemonin + H2O <=> cis-Acetylacrylate (R05510, EC 3.1.1.45). Catalysed by carboxymethylenebutenolidase: CMBL (112934258).
  cis-4-Carboxymethylenebut-2-en-4-olide <=> 2-Maleylacetate. cis-4-Carboxymethylenebut-2-en-4-olide + H2O <=> 2-Maleylacetate (R03893, EC 3.1.1.45). Catalysed by carboxymethylenebutenolidase: CMBL.
  Chloroacetaldehyde <=> Chloroacetic acid. Chloroacetaldehyde + NAD+ + H2O <=> Chloroacetic acid + NADH + H+ (R05286, EC 1.2.1.3). Catalysed by aldehyde dehydrogenase (NAD+): ALDH3A2, ALDH1B1, ALDH16A1, ALDH2.
  trans-3-Chloro-2-propene-1-ol <=> trans-3-Chloroallyl aldehyde. trans-3-Chloro-2-propene-1-ol + NAD+ <=> trans-3-Chloroallyl aldehyde + NADH + H+ (R05233, EC 1.1.1.1). Catalysed by S-(hydroxymethyl)glutathione dehydrogenase / alcohol dehydrogenase: 112932644.
  trans-3-Chloroallyl aldehyde <=> trans-3-Chloroacrylic acid. trans-3-Chloroallyl aldehyde + H2O <=> trans-3-Chloroacrylic acid + 2 H+ (R05237, EC 1.2.1.3). Catalysed by aldehyde dehydrogenase (NAD+): ALDH3A2, ALDH1B1, ALDH16A1, ALDH2.
  cis-3-Chloro-2-propene-1-ol <=> cis-3-Chloroallyl aldehyde. cis-3-Chloro-2-propene-1-ol + NAD+ <=> cis-3-Chloroallyl aldehyde + NADH + H+ (R05234, EC 1.1.1.1). Catalysed by S-(hydroxymethyl)glutathione dehydrogenase / alcohol dehydrogenase: 112932644.
  cis-3-Chloroallyl aldehyde <=> cis-3-Chloroacrylic acid. cis-3-Chloroallyl aldehyde + H2O <=> cis-3-Chloroacrylic acid + 2 H+ (R05238, EC 1.2.1.3). Catalysed by aldehyde dehydrogenase (NAD+): ALDH3A2, ALDH1B1, ALDH16A1, ALDH2.
  Phenylacetaldehyde <=> Phenylacetic acid. Phenylacetaldehyde + NAD+ + H2O <=> Phenylacetic acid + NADH + H+ (R02536, EC 1.2.1.5). Catalysed by aldehyde dehydrogenase (NAD(P)+): ALDH3B1, ALDH3A1.
  Phenylacetaldehyde <=> Phenylacetic acid. Phenylacetaldehyde + NADP+ + H2O <=> Phenylacetic acid + NADPH + H+ (R02537, EC 1.2.1.5). Catalysed by aldehyde dehydrogenase (NAD(P)+): ALDH3B1, ALDH3A1.
  cis-2-Chloro-4-carboxymethylenebut-2-en-1,4-olide <=> 2-Chloromaleylacetate. cis-2-Chloro-4-carboxymethylenebut-2-en-1,4-olide + H2O <=> 2-Chloromaleylacetate (R05511, EC 3.1.1.45). Catalysed by carboxymethylenebutenolidase: CMBL.
  trans-4-Carboxymethylenebut-2-en-4-olide <=> 2-Maleylacetate. trans-4-Carboxymethylenebut-2-en-4-olide + H2O <=> 2-Maleylacetate (R06838, EC 3.1.1.45). Catalysed by carboxymethylenebutenolidase: CMBL.
  2,5-Dichloro-carboxymethylenebut-2-en-4-olide <=> 2,5-Dichloro-4-oxohex-2-enedioate. 2,5-Dichloro-carboxymethylenebut-2-en-4-olide + H2O <=> 2,5-Dichloro-4-oxohex-2-enedioate (R06835, EC 3.1.1.45). Catalysed by carboxymethylenebutenolidase: CMBL.
  1-Hydroxymethylnaphthalene <=> 1-Naphthaldehyde. 1-Hydroxymethylnaphthalene + NAD+ <=> 1-Naphthaldehyde + NADH + H+ (R06917, EC 1.1.1.1). Catalysed by S-(hydroxymethyl)glutathione dehydrogenase / alcohol dehydrogenase: 112932644.
  (2-Naphthyl)methanol <=> 2-Naphthaldehyde. (2-Naphthyl)methanol + NAD+ <=> 2-Naphthaldehyde + NADH + H+ (R06927, EC 1.1.1.1). Catalysed by S-(hydroxymethyl)glutathione dehydrogenase / alcohol dehydrogenase: 112932644.
  5-Fluoromuconolactone <=> 2-Maleylacetate. 5-Fluoromuconolactone + H2O <=> 2-Maleylacetate + Hydrofluoric acid (R08120, EC 3.1.1.45). Catalysed by carboxymethylenebutenolidase: CMBL.
  4-Fluoromuconolactone <=> 2-Maleylacetate. 4-Fluoromuconolactone + H2O <=> 2-Maleylacetate + Hydrofluoric acid (R08121, EC 3.1.1.45). Catalysed by carboxymethylenebutenolidase: CMBL.
  L-Fucose <=> L-Fucono-1,5-lactone. L-Fucose + NAD+ <=> L-Fucono-1,5-lactone + NADH + H+ (R08926, EC 1.1.1.122). Catalysed by D-threo-aldose 1-dehydrogenase: HSD17B14 (112931243).
  L-Fuconate <=> 2-Dehydro-3-deoxy-L-fuconate. L-Fuconate <=> 2-Dehydro-3-deoxy-L-fuconate + H2O (R03688, EC 4.2.1.68). Catalysed by L-fuconate dehydratase: ENOSF1 (112925740).
  2,3,5-Trichlorodienelactone <=> 2,3,5-Trichloromaleylacetate. 2,3,5-Trichlorodienelactone + H2O <=> 2,3,5-Trichloromaleylacetate (R09136, EC 3.1.1.45). Catalysed by carboxymethylenebutenolidase: CMBL.
  3-Chloro-2-methyldienelactone <=> 3-Chloro-2-methylmaleylacetate. 3-Chloro-2-methyldienelactone + H2O <=> 3-Chloro-2-methylmaleylacetate (R09220, EC 3.1.1.45). Catalysed by carboxymethylenebutenolidase: CMBL.
  2-Chloro-5-methyl-cis-dienelactone <=> 2-Chloro-5-methylmaleylacetate. 2-Chloro-5-methyl-cis-dienelactone + H2O <=> 2-Chloro-5-methylmaleylacetate (R09222, EC 3.1.1.45). Catalysed by carboxymethylenebutenolidase: CMBL.

## Other genes on the map
  AMACR (112908598): alpha-methylacyl-CoA racemase isoform X1 [K01796; EC 5.1.99.4]
  PDHX (112930438): dihydrolipoamide dehydrogenase-binding protein of pyruvate dehydrogenase complex [K13997]

## Modules complete in this genome
  Pentose phosphate pathway (Pentose phosphate cycle) (M00004)
  Pentose phosphate pathway, oxidative phase, glucose-6P => ribulose-5P (M00006)
  Pentose phosphate pathway, non-oxidative phase, fructose-6P => ribose-5P (M00007)
